BiGGr 2067421_3: Transport, Inner Membrane (part 2 of 2)
Organism: Escherichia coli O25:H4 (genome 2067421.3)
301 reactions and 253 genes.
The model file names no subsystems; reactions are grouped by the subsystem or pathway that their identifiers have in BiGG, VMH, KEGG or MetaCyc, so a group may be only a fragment of its pathway.

- ATP(4-) [cytosol] + H2O [cytosol] + L-methionine (S)-S-oxide [periplasm] → ADP(3-) [cytosol] + hydron [cytosol] + L-methionine (S)-S-oxide [cytosol] + phosphate [cytosol]. L-methionine S-oxide transport via ABC system (periplasm), no gene assigned.
- ATP(4-) [cytosol] + H2O [cytosol] + isethionate [periplasm] → ADP(3-) [cytosol] + hydron [cytosol] + isethionate [cytosol] + phosphate [cytosol]. isethionate transport via ABC system (periplasm), encoded by (MGNJPJKJ_03673 and MGNJPJKJ_03672 and MGNJPJKJ_03671) or (MGNJPJKJ_02982 and MGNJPJKJ_02981 and MGNJPJKJ_02979).
- myo-inositol [periplasm] + sodium(1+) [periplasm] → myo-inositol [cytosol] + sodium(1+) [cytosol]. Na+/myo-inositol symporter (periplasm), encoded by MGNJPJKJ_00020.
- ATP(4-) [cytosol] + H2O [cytosol] + L-methionine (R)-S-oxide [periplasm] → ADP(3-) [cytosol] + hydron [cytosol] + L-methionine (R)-S-oxide [cytosol] + phosphate [cytosol]. L-methionine R-oxide transport via ABC system (periplasm), no gene assigned.
- ATP(4-) [cytosol] + H2O [cytosol] + methanesulfonate [periplasm] → ADP(3-) [cytosol] + hydron [cytosol] + methanesulfonate [cytosol] + phosphate [cytosol]. methanesulfonate transport via ABC system (periplasm), encoded by MGNJPJKJ_02982 and MGNJPJKJ_02979 and MGNJPJKJ_02981.
- ATP(4-) [cytosol] + H2O [cytosol] + maltose [periplasm] → ADP(3-) [cytosol] + hydron [cytosol] + maltose [cytosol] + phosphate [cytosol]. maltose transport via ABC system (periplasm) (EC 3.6.3.19), encoded by MGNJPJKJ_04493 and MGNJPJKJ_04491 and MGNJPJKJ_04494 and MGNJPJKJ_04492.
- alpha-D-mannose 6-phosphate(2-) [periplasm] + 2 phosphate [cytosol] → alpha-D-mannose 6-phosphate(2-) [cytosol] + 2 phosphate [periplasm]. Mannose-6-phosphate transport via phosphate antiport (periplasm), encoded by MGNJPJKJ_00033.
- 2-(alpha-D-mannosyl)-D-glycerate [periplasm] + phosphonatoenolpyruvate [cytosol] → 2-O-(6-phospho-alpha-D-mannosyl)-D-glycerate [cytosol] + pyruvate [cytosol]. 2-O-alpha-mannosyl-D-glycerate transport via PEP:Pyr PTS (periplasm), encoded by MGNJPJKJ_01415 and MGNJPJKJ_03333 and MGNJPJKJ_01414.
- ATP(4-) [cytosol] + cobinamide [periplasm] + H2O [cytosol] → ADP(3-) [cytosol] + cobinamide [cytosol] + hydron [cytosol] + phosphate [cytosol]. Cobinamide transport via ABC system (uptake, periplasm) (EC 3.6.3.33), encoded by MGNJPJKJ_02196 and MGNJPJKJ_03884 and MGNJPJKJ_02198.
- D-mannitol [periplasm] + phosphonatoenolpyruvate [cytosol] → D-mannitol 1-phosphate(2-) [cytosol] + pyruvate [cytosol]. mannitol transport via PEP:Pyr PTS (periplasm), encoded by (MGNJPJKJ_01415 and MGNJPJKJ_00113 and MGNJPJKJ_01414) or (MGNJPJKJ_01415 and MGNJPJKJ_00886 and MGNJPJKJ_00887 and MGNJPJKJ_01414) or (MGNJPJKJ_01415 and MGNJPJKJ_01136 and MGNJPJKJ_01138 and MGNJPJKJ_01137 and MGNJPJKJ_01414).
- NMN(-) [periplasm] → NMN(-) [cytosol]. NMN permease (periplasm), encoded by MGNJPJKJ_03311.
- sodium(1+) [periplasm] + (R)-pantothenate [periplasm] → sodium(1+) [cytosol] + (R)-pantothenate [cytosol]. Pantothenate sodium symporter (periplasm), encoded by MGNJPJKJ_00460.
- ATP(4-) [cytosol] + H2O [cytosol] + L-proline [periplasm] → ADP(3-) [cytosol] + hydron [cytosol] + phosphate [cytosol] + L-proline [cytosol]. L-proline transport via ABC system (periplasm), encoded by MGNJPJKJ_01165 and MGNJPJKJ_01164 and MGNJPJKJ_01163.
- sodium(1+) [periplasm] + L-proline [periplasm] → sodium(1+) [cytosol] + L-proline [cytosol]. Na+/Proline-L symporter (periplasm), encoded by MGNJPJKJ_02916.
- ATP(4-) [cytosol] + H2O [cytosol] + 1,4-butanediammonium [periplasm] → ADP(3-) [cytosol] + hydron [cytosol] + phosphate [cytosol] + 1,4-butanediammonium [cytosol]. putrescine transport via ABC system (periplasm) (EC 3.6.3.31), encoded by (MGNJPJKJ_03209 and MGNJPJKJ_03208 and MGNJPJKJ_03206 and MGNJPJKJ_03207) or (MGNJPJKJ_02407 and MGNJPJKJ_02405 and MGNJPJKJ_02406 and MGNJPJKJ_02404) or (MGNJPJKJ_02814 and MGNJPJKJ_02813 and MGNJPJKJ_02815 and MGNJPJKJ_02816).
- cobamamide [periplasm] + ATP(4-) [cytosol] + H2O [cytosol] → cobamamide [cytosol] + ADP(3-) [cytosol] + hydron [cytosol] + phosphate [cytosol]. Adenosylcobalamin transport via ABC system (periplasm), encoded by MGNJPJKJ_02198 and MGNJPJKJ_03884 and MGNJPJKJ_02196.
- ATP(4-) [cytosol] + (R)-carnitine [periplasm] + H2O [cytosol] → ADP(3-) [cytosol] + (R)-carnitine [cytosol] + hydron [cytosol] + phosphate [cytosol]. L-carnitine transport via ABC system (periplasm), encoded by MGNJPJKJ_01163 and MGNJPJKJ_01165 and MGNJPJKJ_01164.
- ATP(4-) [cytosol] + (E)-4-(trimethylammonio)but-2-enoate [periplasm] + H2O [cytosol] → ADP(3-) [cytosol] + (E)-4-(trimethylammonio)but-2-enoate [cytosol] + hydron [cytosol] + phosphate [cytosol]. crotonobetaine transport via ABC system (periplasm), encoded by MGNJPJKJ_01164 and MGNJPJKJ_01165 and MGNJPJKJ_01163.
- ATP(4-) [cytosol] + H2O [cytosol] + D-ribofuranose [periplasm] → ADP(3-) [cytosol] + hydron [cytosol] + phosphate [cytosol] + D-ribofuranose [cytosol]. D-ribose transport via ABC system (periplasm) (EC 3.6.3.17), encoded by (MGNJPJKJ_04256 and MGNJPJKJ_04258 and MGNJPJKJ_04257 and MGNJPJKJ_04255) or (MGNJPJKJ_04803 and MGNJPJKJ_04802 and MGNJPJKJ_04804 and MGNJPJKJ_04805) or (MGNJPJKJ_04416 and MGNJPJKJ_04418 and MGNJPJKJ_04417).
- sn-glycerol 3-phosphate(2-) [periplasm] + phosphate [cytosol] → sn-glycerol 3-phosphate(2-) [cytosol] + phosphate [periplasm]. Glycerol-3-phosphate : phosphate antiporter (periplasm), encoded by MGNJPJKJ_01569.
- glycolate [periplasm] + sodium(1+) [periplasm] → glycolate [cytosol] + sodium(1+) [cytosol]. glycolate transport via sodium symport (periplasm), encoded by MGNJPJKJ_04444.
- glycerol [cytosol] ⇌ glycerol [periplasm]. glycerol transport via channel (periplasm), encoded by MGNJPJKJ_04610.
- H2O [periplasm] ⇌ H2O [cytosol]. H2O transport via diffusion (periplasm), encoded by MGNJPJKJ_03188.
- ATP(4-) [cytosol] + L-glutamine [periplasm] + H2O [cytosol] → ADP(3-) [cytosol] + L-glutamine [cytosol] + hydron [cytosol] + phosphate [cytosol]. L-glutamine transport via ABC system (periplasm) (EC 3.6.3.21), encoded by MGNJPJKJ_03251 and MGNJPJKJ_03253 and MGNJPJKJ_03252.
- ATP(4-) [cytosol] + L-glutamate(1-) [periplasm] + H2O [cytosol] → ADP(3-) [cytosol] + L-glutamate(1-) [cytosol] + hydron [cytosol] + phosphate [cytosol]. L-glutamate transport via ABC system (periplasm) (EC 3.6.3.21), encoded by MGNJPJKJ_03412 and MGNJPJKJ_03410 and MGNJPJKJ_03411 and MGNJPJKJ_03413.
- ATP(4-) [cytosol] + H2O [cytosol] + L-histidine zwitterion [periplasm] → ADP(3-) [cytosol] + hydron [cytosol] + L-histidine zwitterion [cytosol] + phosphate [cytosol]. L-histidine transport via ABC system (periplasm) (EC 3.6.3.21), encoded by MGNJPJKJ_01504 and MGNJPJKJ_01505 and MGNJPJKJ_01503 and MGNJPJKJ_01502.
- L-glutamate(1-) [periplasm] + sodium(1+) [periplasm] → L-glutamate(1-) [cytosol] + sodium(1+) [cytosol]. Na+/glutamate symport (periplasm), encoded by MGNJPJKJ_00058.
- D-glyceraldehyde [periplasm] ⇌ D-glyceraldehyde [cytosol]. Glyceraldehyde facilitated diffusion (periplasm), encoded by MGNJPJKJ_04610.
- D-glucopyranose [periplasm] + phosphonatoenolpyruvate [cytosol] → D-glucopyranose 6-phosphate(2-) [cytosol] + pyruvate [cytosol]. D-glucose transport via PEP:Pyr PTS (periplasm), encoded by (MGNJPJKJ_02286 and MGNJPJKJ_01415 and MGNJPJKJ_01413 and MGNJPJKJ_01414) or (MGNJPJKJ_02838 and MGNJPJKJ_01414 and MGNJPJKJ_01415 and MGNJPJKJ_01413) or (MGNJPJKJ_02095 and MGNJPJKJ_01415 and MGNJPJKJ_02096 and MGNJPJKJ_02097 and MGNJPJKJ_01414).
- carbamimidic acid [periplasm] ⇌ carbamimidic acid [cytosol]. Urea transport via facilitate diffusion (periplasm), encoded by MGNJPJKJ_04610.
- ATP(4-) [cytosol] + sn-glycerol 3-phosphate(2-) [periplasm] + H2O [cytosol] → ADP(3-) [cytosol] + sn-glycerol 3-phosphate(2-) [cytosol] + hydron [cytosol] + phosphate [cytosol]. sn-Glycerol 3-phosphate transport via ABC system (periplasm) (EC 3.6.3.20), encoded by MGNJPJKJ_00274 and MGNJPJKJ_00275 and MGNJPJKJ_00273 and MGNJPJKJ_00276.
- ATP(4-) [cytosol] + alpha-D-galactose [periplasm] + H2O [cytosol] → ADP(3-) [cytosol] + alpha-D-galactose [cytosol] + hydron [cytosol] + phosphate [cytosol]. D-galactose transport via ABC system (periplasm) (EC 3.6.3.17), encoded by (MGNJPJKJ_01660 and MGNJPJKJ_01659 and MGNJPJKJ_01658) or (MGNJPJKJ_04258 and MGNJPJKJ_04256 and MGNJPJKJ_04257 and MGNJPJKJ_04255).
- cellobiose [extracellular space] + phosphonatoenolpyruvate [cytosol] → 6-phosphonato-beta-D-glucosyl-(1->4)-D-glucose(2-) [cytosol] + pyruvate [cytosol]. cellobiose transport via PEP:Pyr PTS, encoded by MGNJPJKJ_01414 and MGNJPJKJ_02171 and MGNJPJKJ_02172 and MGNJPJKJ_02173 and MGNJPJKJ_01415.
- D-mannopyranose [periplasm] + phosphonatoenolpyruvate [cytosol] → alpha-D-mannose 6-phosphate(2-) [cytosol] + pyruvate [cytosol]. D-mannose transport via PEP:Pyr PTS (periplasm), encoded by MGNJPJKJ_02095 and MGNJPJKJ_02096 and MGNJPJKJ_02097 and MGNJPJKJ_01414 and MGNJPJKJ_01415.
- maltose [periplasm] + phosphonatoenolpyruvate [cytosol] → alpha-maltose 6'-phosphate(2-) [cytosol] + pyruvate [cytosol]. maltose transport via PEP:Pyr PTS (periplasm), encoded by MGNJPJKJ_02286 and MGNJPJKJ_01413 and MGNJPJKJ_01415 and MGNJPJKJ_01414.
- ATP(4-) [cytosol] + D-cysteine zwitterion [periplasm] + H2O [cytosol] → ADP(3-) [cytosol] + D-cysteine zwitterion [cytosol] + hydron [cytosol] + phosphate [cytosol]. D-cysteine uptake via ABC system (periplasm), no gene assigned.
- ATP(4-) [cytosol] + D-glucopyranose [periplasm] + H2O [cytosol] → ADP(3-) [cytosol] + D-glucopyranose [cytosol] + hydron [cytosol] + phosphate [cytosol]. D-glucose transport via ABC system (periplasm) (EC 3.6.3.17), encoded by MGNJPJKJ_01659 and MGNJPJKJ_01660 and MGNJPJKJ_01658.
- O-acetyl-L-serine [cytosol] → O-acetyl-L-serine [periplasm]. O-Acetyl-L-serine export via facilitated transport, encoded by MGNJPJKJ_01224 or MGNJPJKJ_02340.
- ATP(4-) [cytosol] + sn-glycero-3-phosphoglycerol(1-) [periplasm] + H2O [cytosol] → ADP(3-) [cytosol] + sn-glycero-3-phosphoglycerol(1-) [cytosol] + hydron [cytosol] + phosphate [cytosol]. sn-glycerol-3-phosphoglycerol transport via ABC system (periplasm), encoded by MGNJPJKJ_00276 and MGNJPJKJ_00275 and MGNJPJKJ_00273 and MGNJPJKJ_00274.
- ATP(4-) [cytosol] + 1-(sn-glycero-3-O-phosphonato)-1D-myo-inositol [periplasm] + H2O [cytosol] → ADP(3-) [cytosol] + 1-(sn-glycero-3-O-phosphonato)-1D-myo-inositol [cytosol] + hydron [cytosol] + phosphate [cytosol]. sn-glycerol-3-phosphoethanolamine transport via ABC system (periplasm), encoded by MGNJPJKJ_00276 and MGNJPJKJ_00275 and MGNJPJKJ_00273 and MGNJPJKJ_00274.
- ATP(4-) [cytosol] + sn-glycero-3-phosphoserine(1-) [periplasm] + H2O [cytosol] → ADP(3-) [cytosol] + sn-glycero-3-phosphoserine(1-) [cytosol] + hydron [cytosol] + phosphate [cytosol]. sn-glycerol-3-phosphoserine transport via ABC system (periplasm), encoded by MGNJPJKJ_00276 and MGNJPJKJ_00275 and MGNJPJKJ_00273 and MGNJPJKJ_00274.
- ATP(4-) [cytosol] + H2O [cytosol] + 1,2-dihexadecanoyl-sn-glycerol-3-phosphate(2-) [cytosol] → ADP(3-) [cytosol] + hydron [cytosol] + 1,2-dihexadecanoyl-sn-glycerol-3-phosphate(2-) [periplasm] + phosphate [cytosol]. phosphatidate transport via ABC system (n-C16:0, periplasm), encoded by MGNJPJKJ_03001.
- D-alanyl-D-alanine zwitterion [periplasm] + ATP(4-) [cytosol] + H2O [cytosol] → ADP(3-) [cytosol] + D-alanyl-D-alanine zwitterion [cytosol] + hydron [cytosol] + phosphate [cytosol]. D-alanyl-D-alanine (DalaDala) transport via ABC system (periplasm), encoded by MGNJPJKJ_00167 and MGNJPJKJ_00169 and MGNJPJKJ_00168 and MGNJPJKJ_00171 and MGNJPJKJ_00170.
- ATP(4-) [cytosol] + glycerophosphatidylethanolamine [periplasm] + H2O [cytosol] → ADP(3-) [cytosol] + glycerophosphatidylethanolamine [cytosol] + hydron [cytosol] + phosphate [cytosol]. sn-glycerol-3-phosphoethanolamine transport via ABC system (periplasm), encoded by MGNJPJKJ_00276 and MGNJPJKJ_00275 and MGNJPJKJ_00273 and MGNJPJKJ_00274.
- ATP(4-) [cytosol] + choline alfoscerate [periplasm] + H2O [cytosol] → ADP(3-) [cytosol] + choline alfoscerate [cytosol] + hydron [cytosol] + phosphate [cytosol]. sn-glycerol-3-phosphocholine transport via ABC system (periplasm), encoded by MGNJPJKJ_00276 and MGNJPJKJ_00275 and MGNJPJKJ_00273 and MGNJPJKJ_00274.
- 1,2-di-(7Z-tetradecenoyl)-sn-glycerol [periplasm] → 1,2-di-(7Z-tetradecenoyl)-sn-glycerol [cytosol]. 1,2 diacylglycerol transport via flipping (periplasm to cytoplasm, n-C14:1), no gene assigned.
- ATP(4-) [cytosol] + H2O [cytosol] + L-prolinylglycine zwitterion [periplasm] → ADP(3-) [cytosol] + hydron [cytosol] + phosphate [cytosol] + L-prolinylglycine zwitterion [cytosol]. L-Prolinylglycine (Pro-Gly) transport via ABC system (periplasm), encoded by MGNJPJKJ_00167 and MGNJPJKJ_00169 and MGNJPJKJ_00171 and MGNJPJKJ_00170 and MGNJPJKJ_00168.
- beta-D-fructofuranose [periplasm] + phosphonatoenolpyruvate [cytosol] → beta-D-fructofuranose 6-phosphate(2-) [cytosol] + pyruvate [cytosol]. Fructose transport via PEP:Pyr PTS (f6p generating) (periplasm), encoded by MGNJPJKJ_02096 and MGNJPJKJ_02097 and MGNJPJKJ_01414 and MGNJPJKJ_02095 and MGNJPJKJ_01415.
- D-glucopyranose 6-phosphate(2-) [periplasm] + 2 phosphate [cytosol] → D-glucopyranose 6-phosphate(2-) [cytosol] + 2 phosphate [periplasm]. Glucose-6-phosphate transport via phosphate antiport (periplasm), encoded by MGNJPJKJ_00033.
- (S)-propane-1,2-diol [periplasm] ⇌ (S)-propane-1,2-diol [cytosol]. (S)-Propane-1,2-diol facilitated transport (periplasm), no gene assigned.
- 2-ammonio-2-deoxy-D-glucopyranose [periplasm] + phosphonatoenolpyruvate [cytosol] → alpha-D-glucosamine 6-phosphate(1-) [cytosol] + pyruvate [cytosol]. D-glucosamine transport via PEP:Pyr PTS (periplasm), encoded by MGNJPJKJ_01415 and MGNJPJKJ_01414 and MGNJPJKJ_02095 and MGNJPJKJ_02097 and MGNJPJKJ_02096.
- (R)-propane-1,2-diol [periplasm] ⇌ (R)-propane-1,2-diol [cytosol]. (R)-Propane-1,2-diol facilitated transport (periplasm), no gene assigned.
- ATP(4-) [cytosol] + H2O [cytosol] + (KDO)2-lipid IVA(6-) [cytosol] → ADP(3-) [cytosol] + hydron [cytosol] + (KDO)2-lipid IVA(6-) [periplasm] + phosphate [cytosol]. KDO(2)-lipid IV A transport via ABC system (periplasm), encoded by MGNJPJKJ_03001.
- beta-D-fructofuranose 6-phosphate(2-) [periplasm] + 2 phosphate [cytosol] → beta-D-fructofuranose 6-phosphate(2-) [cytosol] + 2 phosphate [periplasm]. Fructose-6-phosphate transport via phosphate antiport (periplasm), encoded by MGNJPJKJ_00033.
- propanal [cytosol] ⇌ propanal [periplasm]. propanal transport via channel (periplasm), no gene assigned.
- alpha-D-glucosamine 6-phosphate(1-) [periplasm] + 2 phosphate [cytosol] → alpha-D-glucosamine 6-phosphate(1-) [cytosol] + 2 phosphate [periplasm]. D-Glucosamine 6-phosphate transport via phosphate antiport (periplasm), encoded by MGNJPJKJ_00033.
- ATP(4-) [cytosol] + H2O [cytosol] + 1,2-dihexadecanoyl-sn-glycero-3-phosphoethanolamine zwitterion [cytosol] → ADP(3-) [cytosol] + hydron [cytosol] + 1,2-dihexadecanoyl-sn-glycero-3-phosphoethanolamine zwitterion [periplasm] + phosphate [cytosol]. phosphatidylethanolamine transport via ABC system (n-C16:0, periplasm), encoded by MGNJPJKJ_03001.
- 1,2 ditetradecanoylglycerol [periplasm] → 1,2 ditetradecanoylglycerol [cytosol]. 1,2 diacylglycerol transport via flipping (periplasm to cytoplasm, n-C14:0), no gene assigned.
- 1,2-dipalmitoyl-sn-glycerol [periplasm] → 1,2-dipalmitoyl-sn-glycerol [cytosol]. 1,2 diacylglycerol transport via flipping (periplasm to cytoplasm, n-C16:0), no gene assigned.
- 1,2-dioctadecanoyl-sn-glycerol [periplasm] → 1,2-dioctadecanoyl-sn-glycerol [cytosol]. 1,2 diacylglycerol transport via flipping (periplasm to cytoplasm, n-C18:0), no gene assigned.
- ATP(4-) [cytosol] + H2O [cytosol] + 1,2-dimyrsitoylphosphatidate(2-) [cytosol] → ADP(3-) [cytosol] + hydron [cytosol] + 1,2-dimyrsitoylphosphatidate(2-) [periplasm] + phosphate [cytosol]. phosphatidate transport via ABC system (n-C14:0, periplasm), encoded by MGNJPJKJ_03001.
- 1,2-dilauroyl-sn-glycerol [periplasm] → 1,2-dilauroyl-sn-glycerol [cytosol]. 1,2 diacylglycerol transport via flipping (periplasm to cytoplasm, n-C12:0), no gene assigned.
- PE(0:0/14:0) [periplasm] → PE(0:0/14:0) [cytosol]. 2-Acyl-sn-glycero-3-phosphoethanolamine (n-C14:0) transporter via facilitated diffusion (periplasm), encoded by MGNJPJKJ_00968.
- 2-hexadecanoyl-sn-glycero-3-phosphoethanolamine zwitterion [periplasm] → 2-hexadecanoyl-sn-glycero-3-phosphoethanolamine zwitterion [cytosol]. 2-Acyl-sn-glycero-3-phosphoethanolamine (n-C16:0) transporter via facilitated diffusion (periplasm), encoded by MGNJPJKJ_00968.
- 2-octadecanoyl-sn-glycero-3-phosphoethanolamine [periplasm] → 2-octadecanoyl-sn-glycero-3-phosphoethanolamine [cytosol]. 2-Acyl-sn-glycero-3-phosphoethanolamine (n-C18:0) transporter via facilitated diffusion (periplasm), encoded by MGNJPJKJ_00968.
- ATP(4-) [cytosol] + H2O [cytosol] + 1,2-distearoylphosphatidylethanolamine zwitterion [cytosol] → ADP(3-) [cytosol] + hydron [cytosol] + 1,2-distearoylphosphatidylethanolamine zwitterion [periplasm] + phosphate [cytosol]. phosphatidylethanolamine transport via ABC system (n-C18:0, periplasm), encoded by MGNJPJKJ_03001.
- ATP(4-) [cytosol] + L-cysteinylglycine zwitterion [periplasm] + H2O [cytosol] → ADP(3-) [cytosol] + L-cysteinylglycine zwitterion [cytosol] + hydron [cytosol] + phosphate [cytosol]. L-Cysteinylglycine (Cys-Gly) transport via ABC system (periplasm), encoded by MGNJPJKJ_00167 and MGNJPJKJ_00169 and MGNJPJKJ_00168 and MGNJPJKJ_00171 and MGNJPJKJ_00170.
- 1,2-di-palmitoleoyl-2-sn-glycerol [periplasm] → 1,2-di-palmitoleoyl-2-sn-glycerol [cytosol]. 1,2 diacylglycerol transport via flipping (periplasm to cytoplasm, n-C16:1), no gene assigned.
- 1,2-di-[(11Z)-octadecenoyl]glycerol [periplasm] → 1,2-di-[(11Z)-octadecenoyl]glycerol [cytosol]. 1,2 diacylglycerol transport via flipping (periplasm to cytoplasm, n-C18:1), no gene assigned.
- sodium(1+) [periplasm] + propionate [periplasm] → sodium(1+) [cytosol] + propionate [cytosol]. Na+/Propionate symporter (periplasm), encoded by MGNJPJKJ_02916.
- D-xylonate [periplasm] ⇌ D-xylonate [cytosol]. D-xylonate reversible tranposrt (periplasm), no gene assigned.
- 2-deoxy-D-glucopyranose [periplasm] + phosphonatoenolpyruvate [cytosol] → 2-deoxy-D-glucopyranose 6-phosphate(2-) [cytosol] + pyruvate [cytosol]. 2-Deoxy-D-glucose transport via PEP:Pyr PTS (periplasm), encoded by MGNJPJKJ_01415 and MGNJPJKJ_02097 and MGNJPJKJ_02095 and MGNJPJKJ_01414 and MGNJPJKJ_02096.
- hydroquinone O-beta-D-glucopyranoside [periplasm] + phosphonatoenolpyruvate [cytosol] → arbutin 6-phosphate(2-) [cytosol] + pyruvate [cytosol]. arbutin transport via PEP:Pyr PTS (periplasm), encoded by MGNJPJKJ_04831 and MGNJPJKJ_01414 and MGNJPJKJ_01415.
- pyridoxal [periplasm] → pyridoxal [cytosol]. pyridoxal import, no gene assigned.
- pyridoxine [periplasm] → pyridoxine [cytosol]. pyridoxine import, no gene assigned.
- pyridoxaminium(1+) [periplasm] → pyridoxaminium(1+) [cytosol]. pyridoxamine import, no gene assigned.
- N,N'-diacetylchitobiose [periplasm] + phosphonatoenolpyruvate [cytosol] → diacetylchitobiose-6'-phosphate(2-) [cytosol] + pyruvate [cytosol]. chitobiose transport via PEP:Pyr PTS (periplasm), encoded by MGNJPJKJ_02171 and MGNJPJKJ_02172 and MGNJPJKJ_02173 and MGNJPJKJ_01415 and MGNJPJKJ_01414.
- fluoride [cytosol] → fluoride [periplasm]. F- efflux transport, encoded by MGNJPJKJ_03438.
- (-)-quinic acid [periplasm] ⇌ (-)-quinic acid [cytosol]. Quinate transport (periplasm), no gene assigned.
- ATP(4-) [cytosol] + glycerol 2-phosphate(2-) [periplasm] + H2O [cytosol] → ADP(3-) [cytosol] + glycerol 2-phosphate(2-) [cytosol] + hydron [cytosol] + phosphate [cytosol]. sn-Glycerol 2-phosphate transport via ABC system (periplasm), encoded by MGNJPJKJ_00276 and MGNJPJKJ_00273 and MGNJPJKJ_00275 and MGNJPJKJ_00274.
- L-cystine [cytosol] → L-cystine [periplasm]. cystine efflux transport, encoded by MGNJPJKJ_04592.
- pseudouridine [periplasm] → pseudouridine [cytosol]. pseudouridine transport via permease, encoded by MGNJPJKJ_01645.
- methane [cytosol] → methane [periplasm]. Methane Transport(periplasm), no gene assigned.
- copper(1+) [cytosol] → copper(1+) [periplasm]. copper transport out via permease (no H+), encoded by MGNJPJKJ_00428 or MGNJPJKJ_03578 or MGNJPJKJ_02458 or MGNJPJKJ_03497 or MGNJPJKJ_04335 or MGNJPJKJ_00900 or MGNJPJKJ_03254.
- CO2 [periplasm] ⇌ CO2 [cytosol]. CO2 transporter via diffusion (periplasm), spontaneous (no gene).
- acetaldehyde [periplasm] ⇌ acetaldehyde [cytosol]. acetaldehyde reversible transport (periplasm), spontaneous (no gene).
- formaldehyde [periplasm] ⇌ formaldehyde [cytosol]. formaldehyde transport via diffusion (periplasm), spontaneous (no gene).
- hydrogen sulfide [cytosol] → hydrogen sulfide [periplasm]. h2s transport (periplasm), spontaneous (no gene).
- dihydrogen [periplasm] ⇌ dihydrogen [cytosol]. hydrogen transport diffusion (periplasm), spontaneous (no gene).
- methanol [periplasm] ⇌ methanol [cytosol]. Methanol reversible transport via diffusion (periplasm), spontaneous (no gene).
- ethanol [periplasm] ⇌ ethanol [cytosol]. ethanol reversible transport via diffusion (periplasm), spontaneous (no gene).
- dimethyl sulfoxide [periplasm] ⇌ dimethyl sulfoxide [cytosol]. Dimethyl sulfoxide transport via diffusion (periplasm), spontaneous (no gene).
- galactitol [periplasm] + phosphonatoenolpyruvate [cytosol] → galactitol 1-phosphate(2-) [cytosol] + pyruvate [cytosol]. Galactitol transport via PEP:Pyr PTS (periplasm), encoded by GAP.
- arsenite(3-) [cytosol] + ATP(4-) [cytosol] + H2O [cytosol] → ADP(3-) [cytosol] + arsenite(3-) [periplasm] + hydron [cytosol] + phosphate [cytosol]. arsenite efflux via ATP hydrolysis (periplasm) (EC 3.6.3.16), encoded by GAP.
- 2,3-diketogulonate [periplasm] + sodium(1+) [periplasm] → 2,3-diketogulonate [cytosol] + sodium(1+) [cytosol]. Na+/ 2,3-Dioxo-L-gulonate symport (periplasm), encoded by GAP.
- 3-sulfopropanediol(1-) [cytosol] → 3-sulfopropanediol(1-) [periplasm]. 2,3-dihydroxypropane 1-sulfonate transporter, encoded by GAP.
- 6-sulfo-alpha-D-quinovose(1-) [periplasm] → 6-sulfo-alpha-D-quinovose(1-) [cytosol]. sulfoquinovose transporter, encoded by GAP.
- ATP(4-) [cytosol] + H2O [cytosol] + methylphosphonate(1-) [periplasm] → ADP(3-) [cytosol] + hydron [cytosol] + methylphosphonate(1-) [cytosol] + phosphate [cytosol]. methylpshophonic acid abc transporter, encoded by GAP.
- ATP(4-) [cytosol] + H2O [cytosol] + L-valine zwitterion [periplasm] → ADP(3-) [cytosol] + hydron [cytosol] + phosphate [cytosol] + L-valine zwitterion [cytosol]. L-valine transport via ABC system (periplasm), encoded by MGNJPJKJ_00269 and MGNJPJKJ_00270 and MGNJPJKJ_00264 and MGNJPJKJ_00271 and MGNJPJKJ_00272.
- hydron [periplasm] + L-valine zwitterion [cytosol] → hydron [cytosol] + L-valine zwitterion [periplasm]. L-valine transport out via proton antiport (periplasm), encoded by (MGNJPJKJ_01160 and MGNJPJKJ_01161) or MGNJPJKJ_04354.
- hydron [periplasm] + L-valine zwitterion [periplasm] → hydron [cytosol] + L-valine zwitterion [cytosol]. L-valine reversible transport via proton symport (periplasm), encoded by MGNJPJKJ_03641.
- L-alanine [periplasm] + ATP(4-) [cytosol] + H2O [cytosol] → ADP(3-) [cytosol] + L-alanine [cytosol] + hydron [cytosol] + phosphate [cytosol]. L-alanine transport via ABC system (periplasm), encoded by MGNJPJKJ_00272 and MGNJPJKJ_00270 and MGNJPJKJ_00271 and MGNJPJKJ_00264 and MGNJPJKJ_00269.
- L-alanine [cytosol] → L-alanine [periplasm]. L-alanine export via facilited diffusion, encoded by MGNJPJKJ_01172.
- L-alanine [periplasm] + sodium(1+) [periplasm] → L-alanine [cytosol] + sodium(1+) [cytosol]. L-alanine transport in via sodium symport (periplasm), encoded by MGNJPJKJ_04047.
- L-alanine [periplasm] + hydron [periplasm] → L-alanine [cytosol] + hydron [cytosol]. L-alanine transport in via proton symport (periplasm), encoded by MGNJPJKJ_04275 or MGNJPJKJ_04365.
- ATP(4-) [cytosol] + L-cysteine zwitterion [periplasm] + H2O [cytosol] → ADP(3-) [cytosol] + L-cysteine zwitterion [cytosol] + hydron [cytosol] + phosphate [cytosol]. L-cysteine uptake via ABC system (periplasm) (EC 3.6.3.21), encoded by MGNJPJKJ_01933 and MGNJPJKJ_01931 and MGNJPJKJ_01934.
- ATP(4-) [cytosol] + L-cysteine zwitterion [cytosol] + H2O [cytosol] → ADP(3-) [cytosol] + L-cysteine zwitterion [periplasm] + hydron [cytosol] + phosphate [cytosol]. L-cysteine export via ABC system (cytoplasm to periplasm) (EC 3.6.3.21), encoded by MGNJPJKJ_03171 and MGNJPJKJ_03172.
- L-cysteine zwitterion [cytosol] → L-cysteine zwitterion [periplasm]. L-cysteine export via facilitated transport, encoded by MGNJPJKJ_01224 or MGNJPJKJ_02340.
- ATP(4-) [cytosol] + H2O [cytosol] + L-leucine zwitterion [periplasm] → ADP(3-) [cytosol] + hydron [cytosol] + L-leucine zwitterion [cytosol] + phosphate [cytosol]. L-leucine transport via ABC system (periplasm), encoded by (MGNJPJKJ_00271 and MGNJPJKJ_00264 and MGNJPJKJ_00269 and MGNJPJKJ_00272 and MGNJPJKJ_00270) or (MGNJPJKJ_00268 and MGNJPJKJ_00270 and MGNJPJKJ_00271 and MGNJPJKJ_00269 and MGNJPJKJ_00272).
- hydron [periplasm] + L-leucine zwitterion [cytosol] → hydron [cytosol] + L-leucine zwitterion [periplasm]. L-leucine transport out via proton antiport (periplasm), encoded by MGNJPJKJ_02112 or MGNJPJKJ_04354.
- hydron [periplasm] + L-leucine zwitterion [periplasm] → hydron [cytosol] + L-leucine zwitterion [cytosol]. L-leucine reversible transport via proton symport (periplasm), encoded by MGNJPJKJ_03641.
- ATP(4-) [cytosol] + H2O [cytosol] + L-methionine [periplasm] → ADP(3-) [cytosol] + hydron [cytosol] + L-methionine [cytosol] + phosphate [cytosol]. L-methionine transport via ABC system (periplasm), encoded by MGNJPJKJ_03844 and MGNJPJKJ_03845 and MGNJPJKJ_03843.
- hydron [periplasm] + L-methionine [cytosol] → hydron [cytosol] + L-methionine [periplasm]. L-methionine tranport out via proton antiport (periplasm), encoded by MGNJPJKJ_02112 or MGNJPJKJ_04354.
- sodium(1+) [periplasm] + L-serine [periplasm] → sodium(1+) [cytosol] + L-serine [cytosol]. L-serine via sodium symport (periplasm), encoded by MGNJPJKJ_00620.
- L-serine [cytosol] → L-serine [periplasm]. L-serine export via facilitated transport, encoded by MGNJPJKJ_02340.
- hydron [periplasm] + L-serine [periplasm] → hydron [cytosol] + L-serine [cytosol]. L-serine reversible transport via proton symport (periplasm), encoded by MGNJPJKJ_01042 or MGNJPJKJ_00593.
- ATP(4-) [cytosol] + H2O [cytosol] + L-isoleucine zwitterion [periplasm] → ADP(3-) [cytosol] + hydron [cytosol] + L-isoleucine zwitterion [cytosol] + phosphate [cytosol]. L-isoleucine transport via ABC system (periplasm), encoded by MGNJPJKJ_00270 and MGNJPJKJ_00271 and MGNJPJKJ_00264 and MGNJPJKJ_00269 and MGNJPJKJ_00272.
- hydron [periplasm] + L-isoleucine zwitterion [cytosol] → hydron [cytosol] + L-isoleucine zwitterion [periplasm]. L-isoleucine transport out via proton antiport (periplasm), encoded by MGNJPJKJ_04354.
- hydron [periplasm] + L-isoleucine zwitterion [periplasm] → hydron [cytosol] + L-isoleucine zwitterion [cytosol]. L-isoleucine reversible transport via proton symport (periplasm), encoded by MGNJPJKJ_03641.
- ATP(4-) [cytosol] + H2O [cytosol] + spermidine(3+) [periplasm] → ADP(3-) [cytosol] + hydron [cytosol] + phosphate [cytosol] + spermidine(3+) [cytosol]. spermidine transport via ABC system (periplasm) (EC 3.6.3.31), encoded by (MGNJPJKJ_02816 and MGNJPJKJ_02814 and MGNJPJKJ_02815 and MGNJPJKJ_02813) or (MGNJPJKJ_02404 and MGNJPJKJ_02405 and MGNJPJKJ_02406 and MGNJPJKJ_02407).
- hydron [periplasm] + spermidine(3+) [cytosol] → hydron [cytosol] + spermidine(3+) [periplasm]. spermidine transport out via proton antiport (periplasm), encoded by MGNJPJKJ_02309 and MGNJPJKJ_02310.
- ATP(4-) [cytosol] + glutathionate(1-) [periplasm] + H2O [cytosol] → ADP(3-) [cytosol] + glutathionate(1-) [cytosol] + hydron [cytosol] + phosphate [cytosol]. Reduced glutathione via ABC system (periplasm), encoded by MGNJPJKJ_03232 and MGNJPJKJ_03233 and MGNJPJKJ_03234 and MGNJPJKJ_03231.
- ATP(4-) [cytosol] + glutathionate(1-) [cytosol] + H2O [cytosol] → ADP(3-) [cytosol] + glutathionate(1-) [periplasm] + hydron [cytosol] + phosphate [cytosol]. glutathione export via ABC system (cytoplasm to periplasm), encoded by MGNJPJKJ_03172 and MGNJPJKJ_03171.
- beta-alanine [periplasm] + hydron [periplasm] → beta-alanine [cytosol] + hydron [cytosol]. beta-alanine transport in via proton symport (periplasm), encoded by MGNJPJKJ_04275.
- D-alanine [periplasm] + hydron [periplasm] → D-alanine [cytosol] + hydron [cytosol]. D-alanine transport in via proton symport (periplasm), encoded by MGNJPJKJ_04275.
- L-galactonate [periplasm] + hydron [periplasm] → L-galactonate [cytosol] + hydron [cytosol]. L-galactonate transport via proton symport (periplasm), encoded by MGNJPJKJ_04101.
- hydron [periplasm] + thymine [cytosol] → hydron [cytosol] + thymine [periplasm]. thymine transport out via proton antiport (periplasm), no gene assigned.
- ethanolaminium(1+) [periplasm] + hydron [periplasm] → ethanolaminium(1+) [cytosol] + hydron [cytosol]. ethanolamine transport in via proton symport, no gene assigned.
- L-alanyl-L-glutamate(1-) [periplasm] + hydron [periplasm] → L-alanyl-L-glutamate(1-) [cytosol] + hydron [cytosol]. L-alanyl-L-glutamate transport in via proton symport (periplasm), encoded by MGNJPJKJ_02273 or MGNJPJKJ_00226 or MGNJPJKJ_04365 or MGNJPJKJ_03360.
- L-alanyl-D-glutamate(1-) [periplasm] + hydron [periplasm] → L-alanyl-D-glutamate(1-) [cytosol] + hydron [cytosol]. L-alanyl-D-glutamate transport in via proton symport (periplasm), encoded by MGNJPJKJ_03360 or MGNJPJKJ_02273 or MGNJPJKJ_00226 or MGNJPJKJ_04365.
- biotinate [periplasm] + hydron [periplasm] → biotinate [cytosol] + hydron [cytosol]. Biotin transport via proton symport (periplasm), no gene assigned.
- 3 hydron [periplasm] + D-tartrate(2-) [periplasm] → 3 hydron [cytosol] + D-tartrate(2-) [cytosol]. D-tartrate transport via proton symport (3 H) (periplasm), encoded by MGNJPJKJ_04382.
- (2R,4S)-2-methyltetrahydrofuran-2,3,3,4-tetrol [cytosol] → (2R,4S)-2-methyltetrahydrofuran-2,3,3,4-tetrol [periplasm]. quorum signal AI-2 exporter, encoded by MGNJPJKJ_02308.
- ATP(4-) [cytosol] + H2O [cytosol] + (2R,4S)-2-methyltetrahydrofuran-2,3,3,4-tetrol [periplasm] → ADP(3-) [cytosol] + hydron [cytosol] + (2R,4S)-2-methyltetrahydrofuran-2,3,3,4-tetrol [cytosol] + phosphate [cytosol]. autoinducer-2 ABC transporter, encoded by GAP.
- Cholate c [cytosol] + hydron [periplasm] → Cholate c [periplasm] + hydron [cytosol]. cholate transport via proton antiport, encoded by MGNJPJKJ_04116.
- 4-hydroxybenzoate [cytosol] + hydron [periplasm] → 4-hydroxybenzoate [periplasm] + hydron [cytosol]. 4-hydroxybenzoate transport out via antiporter, encoded by MGNJPJKJ_00484 and MGNJPJKJ_00483.
- hydron [periplasm] + 7H-purine-2,6,8-triol [periplasm] → hydron [cytosol] + 7H-purine-2,6,8-triol [cytosol]. uric acid transporter, encoded by MGNJPJKJ_00934.
- hydron [periplasm] + D-xylopyranose [periplasm] → hydron [cytosol] + D-xylopyranose [cytosol]. D-xylose transport in via proton symport (periplasm), encoded by GAP.
- hydron [periplasm] + L-xylulose [periplasm] → hydron [cytosol] + L-xylulose [cytosol]. L-xylulose transport in via proton symport (periplasm), encoded by GAP.
- cyanate [periplasm] + hydron [periplasm] → cyanate [cytosol] + hydron [cytosol]. Cyanate transport via proton symport (periplasm), encoded by GAP.
- fructosyllysine(1+) [periplasm] + hydron [periplasm] → fructosyllysine(1+) [cytosol] + hydron [cytosol]. Fructoselysine transport via proton symport (periplasm), encoded by GAP.
- hydron [periplasm] + psicosyllysine(1+) [periplasm] → hydron [cytosol] + psicosyllysine(1+) [cytosol]. psicoselysine transport via proton symport (periplasm), encoded by GAP.